One subsystem of AGORA 1.03 Tatumella ptyseos ATCC 33301, a genome-scale metabolic model of Tatumella ptyseos ATCC 33301: 4 reactions and 9 genes.

1. Aminobutyraldehyde Dehydrogenase, EC 1.2.1.-, 1.2.1.19, 1.2.1.3
   4-Aminobutanal + H2O + NAD+ => 4-Aminobutanoate + 2 H+ + NADH  (cytosol)
   Genes: (g.206562.CDS.1089 or g.206562.CDS.353 or g.206562.CDS.1282 or g.206562.CDS.218 or g.206562.CDS.220) or g.206562.CDS.2809 or (g.206562.CDS.2226 or g.206562.CDS.771)

2. 4-Aminobutyraldehyde:nad[c]+ oxidoreductase
   4-Aminobutanal + H2O + NADP+ <=> 4-Aminobutanoate + 2 H+ + NADPH  (cytosol)
   Genes: g.206562.CDS.220 or g.206562.CDS.353 or g.206562.CDS.1089 or g.206562.CDS.1282 or g.206562.CDS.218

3. Beta-Aminopropion Aldehyde:NAD+ Oxidoreductase
   beta-Aminopropion aldehyde + H2O + NAD+ => beta-alanine + 2 H+ + NADH  (cytosol)
   Genes: g.206562.CDS.220 or g.206562.CDS.1089 or g.206562.CDS.353 or g.206562.CDS.1282 or g.206562.CDS.218

4. B-alanine-pyruvate aminotransferase, EC 2.6.1.18
   beta-alanine + pyruvate <=> L-alanine + 3-oxopropanoate  (cytosol)
   Genes: g.206562.CDS.2755

Subsystem: beta-Alanine metabolism